One subsystem of KBase model GCF_001698225.1, a genome-scale metabolic model of Gordonia terrae: 7 reactions and 20 genes.
The model file names no subsystems; reactions are grouped by the subsystem or pathway that their identifiers have in BiGG, VMH, KEGG or MetaCyc, so a group may be only a fragment of its pathway.

reaction | equation | compartment | EC | gene rule | PMID
(S)-3-Hydroxybutanoyl-CoA:NADP+ oxidoreductase | NADP + (S)-3-Hydroxybutyryl-CoA ⇌ NADPH + H+ + Acetoacetyl-CoA | cytosol | 1.1.1.157 | BCM27_RS04455 and BCM27_RS04295 and BCM27_RS21025 and BCM27_RS03805 | -
benzoate 1,2-dioxygenase | NADH + O2 + H+ + Benzoate → NAD + cis-1,2-dihydroxybenzoate | cytosol | 1.14.12.10 | benB or benA | -
(1R,6S)-1,6-dihydroxycyclohexa-2,4-diene-1-carboxylate:NAD+ oxidoreductase (decarboxylating) | NAD + cis-1,2-dihydroxybenzoate → NADH + CO2 + Catechol | cytosol | 1.3.1.25 | benC | -
Catechol:oxygen 1,2-oxidoreductase(decyclizing) | O2 + Catechol → 2 H+ + cis,cis-Muconate | cytosol | 1.13.11.1 | catA | -
4-Carboxymuconolactone carboxy-lyase | H+ + 4-Carboxymuconolactone → CO2 + 3-oxoadipate-enol-lactone | cytosol | 4.1.1.44 | BCM27_RS19840 | -
4-Carboxymethylbut-3-en-4-olide enol-lactonohydrolase | H2O + 3-oxoadipate-enol-lactone → H+ + 3-Oxoadipate | cytosol | 3.1.1.24 | BCM27_RS06620 and BCM27_RS19655 and BCM27_RS08010 and BCM27_RS06250 and BCM27_RS16590 and BCM27_RS17555 and BCM27_RS05425 and BCM27_RS08395 and BCM27_RS04490 and pcaD and BCM27_RS23255 | -
rxn03898 | NADPH + O2 + H+ + Benzoate → NADP + cis-1,2-dihydroxybenzoate | cytosol | 1.14.12.10 | benB or benA | -

Subsystem: Benzoate degradation